Glycosphingolipid biosynthesis-ganglio series in Homo sapiens
Subsystem of blankName (QuantitativeBiology/ai-hackathon-humangem), a genome-scale metabolic model of Homo sapiens. It holds 37 reactions and 25 genes.

- LacCer pool + UDP-N-acetyl-D-galactosamine => GA2 + H+ + UDP in the cytosol. MAR00815 (EC 2.4.1.92), encoded by B4GALNT1. KEGG R05938; MetaNetX MNXR108205.
- GA2 + UDP-galactose => GA1 + H+ + UDP in the cytosol. MAR00816 (EC 2.4.1.62), encoded by B3GALT4. KEGG R05956; MetaNetX MNXR109323.
- CMP-N-acetylneuraminate + GA1 => CMP + GM1b + H+ in the cytosol. MAR00817 (EC 2.4.99.4), encoded by ST3GAL1 or ST3GAL4 or ST3GAL2. KEGG R05957; MetaNetX MNXR109963.
- CMP-N-acetylneuraminate + GM1b => CMP + GD1c + H+ in the cytosol. MAR00822 (EC 2.4.99.-), encoded by ST8SIA5. KEGG R05958; MetaNetX MNXR104587.
- CMP-N-acetylneuraminate + GM1b => CMP + GD1a + H+ in the cytosol. MAR00823 (EC 2.4.99.-, 2.4.99.7), encoded by ST6GALNAC5 or ST6GALNAC4 or ST6GALNAC6 or ST6GALNAC3. KEGG R05959; MetaNetX MNXR109964.
- GD1a + H2O => GM1 + N-acetylneuraminate in the cytosol. MAR00838 (EC 3.2.1.18), encoded by NEU2 or NEU3 or NEU4 or NEU1. KEGG R06253; MetaNetX MNXR109025.
- GM1 + H2O => galactose + GM2 in the cytosol. MAR00830 (EC 3.2.1.23), encoded by LCT and GLB1L and GLB1 and TMPPE. KEGG R06010; MetaNetX MNXR109012, MNXR124157.
- GM2 + H2O => GM3 + N-acetylgalactosamine in the cytosol. MAR00828 (EC 3.2.1.52), encoded by HEXB or HEXD or HEXA. KEGG R06004; MetaNetX MNXR108983.
- GM3 + H2O => LacCer pool + N-acetylneuraminate in the cytosol. MAR00825 (EC 3.2.1.18), encoded by NEU2 or NEU3 or NEU4 or NEU1. KEGG R05999; MetaNetX MNXR108206.
- CMP-N-acetylneuraminate + LacCer pool => CMP + GM3 + H+ in the cytosol. MAR00824 (EC 2.4.99.9), encoded by ST3GAL5. KEGG R05937; MetaNetX MNXR108203.
- GM3 + UDP-N-acetyl-D-galactosamine => GM2 + H+ + UDP in the cytosol. MAR00827 (EC 2.4.1.92), encoded by B4GALNT1. KEGG R05939; MetaNetX MNXR108982.
- GM2 + UDP-galactose => GM1 + H+ + UDP in the cytosol. MAR00829 (EC 2.4.1.62), encoded by B3GALT4. KEGG R05941; MetaNetX MNXR109010.
- CMP-N-acetylneuraminate + GM1 => CMP + GD1a + H+ in the cytosol. MAR00837 (EC 2.4.99.4), encoded by ST3GAL1 or ST3GAL4 or ST3GAL2. KEGG R05942; MetaNetX MNXR109023.
- CMP-N-acetylneuraminate + GD1a => CMP + GT1a + H+ in the cytosol. MAR00839 (EC 2.4.99.-), encoded by ST8SIA5. KEGG R05943; MetaNetX MNXR109029.
- CMP-N-acetylneuraminate + GT1a => CMP + GQ1b + H+ in the cytosol. MAR00854 (EC 2.4.99.8), encoded by ST8SIA1. KEGG R05995; MetaNetX MNXR109325.
- GQ1b + H2O => GT1b + N-acetylneuraminate in the cytosol. MAR00847 (EC 3.2.1.18), encoded by NEU2 or NEU3 or NEU4 or NEU1. KEGG R05996; MetaNetX MNXR109327.
- GT1b + H2O => GD1b + N-acetylneuraminate in the cytosol. MAR00845 (EC 3.2.1.18), encoded by NEU2 or NEU3 or NEU4 or NEU1. KEGG R05998; MetaNetX MNXR109328.
- CMP-N-acetylneuraminate + GD1b => CMP + GT1b + H+ in the cytosol. MAR00844 (EC 2.4.99.4), encoded by ST3GAL1 or ST3GAL4 or ST3GAL2. KEGG R05949; MetaNetX MNXR104548.
- CMP-N-acetylneuraminate + GT1b => CMP + GQ1b + H+ in the cytosol. MAR00846 (EC 2.4.99.-), encoded by ST8SIA5. KEGG R05950; MetaNetX MNXR109326.
- CMP-N-acetylneuraminate + GT1b => CMP + GQ1balpha + H+ in the cytosol. MAR00848 (EC 2.4.99.-), encoded by ST6GALNAC6. KEGG R05951; MetaNetX MNXR104575.
- CMP-N-acetylneuraminate + GD1a => CMP + GT1aalpha + H+ in the cytosol. MAR00840 (EC 2.4.99.-), encoded by ST6GALNAC6. KEGG R05945; MetaNetX MNXR109960.
- CMP-N-acetylneuraminate + GD1a => CMP + GT1b + H+ in the cytosol. MAR00853 (EC 2.4.99.8), encoded by ST8SIA1. KEGG R06000; MetaNetX MNXR109030.
- CMP-N-acetylneuraminate + GM1 => CMP + GD1b + H+ in the cytosol. MAR00852 (EC 2.4.99.8), encoded by ST8SIA1. KEGG R06005; MetaNetX MNXR109024.
- GM2 + H2O => GA2 + N-acetylneuraminate in the cytosol. MAR00850 (EC 3.2.1.18), encoded by NEU2 or NEU3 or NEU4 or NEU1. KEGG R06012; MetaNetX MNXR109013.
- GA2 + H2O => LacCer pool + N-acetylgalactosamine in the cytosol. MAR00821 (EC 3.2.1.52), encoded by HEXB or HEXD or HEXA. KEGG R06001; MetaNetX MNXR108207.
- LacCer pool + PAPS <=> lactosylceramide sulfate + PAP in the cytosol. MAR00928 (EC 2.8.2.11), encoded by GAL3ST1. PMID 1330860, 1330860, 1330860, 1330860. MetaNetX MNXR103722.
- CMP-N-acetylneuraminate + GA2 => CMP + GM2 + H+ in the cytosol. MAR00849 (EC 2.4.99.9), encoded by ST6GALNAC2 or ST3GAL5. KEGG R06007; MetaNetX MNXR109009.
- CMP-N-acetylneuraminate + GM2 => CMP + GD2 + H+ in the cytosol. MAR00851 (EC 2.4.99.8), encoded by ST8SIA1. KEGG R06009; MetaNetX MNXR109011.
- GD2 + UDP-galactose => GD1b + H+ + UDP in the cytosol. MAR00843 (EC 2.4.1.62), encoded by B3GALT4. KEGG R05948; MetaNetX MNXR96162.
- CMP-N-acetylneuraminate + GM3 => CMP + GD3 + H+ in the cytosol. MAR00841 (EC 2.4.99.8), encoded by ST8SIA1. KEGG R05940; MetaNetX MNXR108981.
- GD3 + UDP-N-acetyl-D-galactosamine => GD2 + H+ + UDP in the cytosol. MAR00842 (EC 2.4.1.92), encoded by B4GALNT1. KEGG R05946; MetaNetX MNXR99981.
- CMP-N-acetylneuraminate + GD3 => CMP + GT3 + H+ in the cytosol. MAR00855 (EC 2.4.99.8, 2.4.99.-), encoded by ST8SIA5 or ST8SIA1. KEGG R05947; MetaNetX MNXR109961.
- GT3 + UDP-N-acetyl-D-galactosamine => GT2 + H+ + UDP in the cytosol. MAR00856 (EC 2.4.1.92), encoded by B4GALNT1. KEGG R05952; MetaNetX MNXR109962.
- GT2 + UDP-galactose => GT1c + H+ + UDP in the cytosol. MAR00857 (EC 2.4.1.62), encoded by B3GALT4. KEGG R05953; MetaNetX MNXR96164.
- CMP-N-acetylneuraminate + GT1c => CMP + GQ1c + H+ in the cytosol. MAR00858, encoded by ST6GALNAC2. KEGG R05954; MetaNetX MNXR104568.
- GA1 + H2O => GA2 + galactose in the cytosol. MAR00819 (EC 3.2.1.23), encoded by LCT and GLB1L and GLB1 and TMPPE. KEGG R05994; MetaNetX MNXR109324.
- CMP-N-acetylneuraminate + GA1 => CMP + GM1 + H+ in the cytosol. MAR00820 (EC 2.4.99.9), encoded by ST3GAL5. KEGG R06003; MetaNetX MNXR109022.

Genes: B4GALNT1, B3GALT4, ST3GAL1, ST3GAL4, ST3GAL2, LCT, GLB1L, GLB1, TMPPE, ST3GAL5, HEXB, HEXD, HEXA, ST8SIA5, ST6GALNAC5, ST6GALNAC4, ST6GALNAC6, ST6GALNAC3, NEU2, NEU3, NEU4, NEU1, ST8SIA1, ST6GALNAC2, GAL3ST1